Quorum sensing - Rhodococcus pyridinivorans TG9
KEGG pathway rby02024
Organism: Rhodococcus pyridinivorans TG9 (Prokaryotes > Bacteria > Actinomycetota > Rhodococcus)
Derived from the reference map by orthology, which does not show that the pathway is active here.
Class: Cellular Processes > Cellular community - prokaryotes

Quorum sensing (QS) is a regulatory system that allows bacteria to share information about cell density and adjust gene expression accordingly. All QS bacteria produce and release chemical signal molecules called autoinducers (AIs) that increase in concentration as a function of cell density. The most commonly studied AIs belong to one of the following three categories: acylated homoserine lactones, also referred to as AI-1, used by Gram-negative bacteria; peptide signals, used by Gram-positive bacteria; and AI-2, used by both Gram-negative and Gram-positive bacteria. QS can be divided into at least 4 steps: production of AIs by the bacterial cell; release of AIs, either actively or passively, into the surrounding environment; recognition of AIs by specific receptors; and leading to changes in gene regulation once they exceed a threshold concentration. The processes controlled by QS include virulence, competence, conjugation, antibiotic production, motility, sporulation, and biofilm formation.

[Genes]
- CEJ39_16000: anthranilate synthase component I [K01657; EC 4.1.3.27]
- CEJ39_06825: 3-deoxy-7-phosphoheptulonate synthase [K01626; EC 2.5.1.54]
- CEJ39_16520: 3-deoxy-7-phosphoheptulonate synthase class II [K01626; EC 2.5.1.54]
- CEJ39_17745: glutamate decarboxylase [K01580; EC 4.1.1.15]
- CEJ39_15775: amino acid ABC transporter substrate-binding protein [K01999]
- CEJ39_15755: branched-chain amino acid ABC transporter permease [K01997]
- CEJ39_23160: ABC transporter permease [K01997, K01998]
- CEJ39_15760: branched-chain amino acid ABC transporter permease [K01998]
- CEJ39_23155: ABC transporter ATP-binding protein [K01995]
- CEJ39_15765: ABC transporter ATP-binding protein [K01995]
- CEJ39_23150: ABC transporter ATP-binding protein [K01996]
- CEJ39_15770: ABC transporter ATP-binding protein [K01996]
- CEJ39_03395: long-chain fatty acid--CoA ligase [K01897; EC 6.2.1.3]
- CEJ39_09390: long-chain fatty acid--CoA ligase [K01897; EC 6.2.1.3]
- CEJ39_10200: long-chain fatty acid--CoA ligase [K01897; EC 6.2.1.3]
- CEJ39_18035: acyl--CoA ligase [K01897; EC 6.2.1.3]
- CEJ39_01650: acyl-CoA synthetase [K01897; EC 6.2.1.3]
- CEJ39_01695: AMP-dependent synthetase [K01897; EC 6.2.1.3]
- CEJ39_02045: long-chain fatty acid--CoA ligase [K01897; EC 6.2.1.3]
- CEJ39_09355: CoA synthetase [K01897; EC 6.2.1.3]
- CEJ39_04820: Crp/Fnr family transcriptional regulator [K10914]
- CEJ39_12825: peptide-binding protein [K02035]
- CEJ39_02925: membrane protein insertase YidC [K03217]
- CEJ39_19990: preprotein translocase subunit SecE [K03073]
- CEJ39_13240: preprotein translocase subunit SecG [K03075]
- CEJ39_19395: preprotein translocase subunit SecY [K03076]
- yajC (CEJ39_12810): preprotein translocase subunit YajC [K03210]
- CEJ39_18475: preprotein translocase subunit SecA [K03070; EC 7.4.2.8]
- CEJ39_11570: signal recognition particle-docking protein FtsY [K03110]
- CEJ39_11590: signal recognition particle protein [K03106; EC 3.6.5.4]

[Compounds on the reference map, across all species]
Oxygen; Orthophosphate; Sulfate; Succinate semialdehyde; 4-Aminobutanoate; L-Noradrenaline; L-Adrenaline; L-Fucose; N-Butyryl-L-homoserine lactone; N-(3-Oxooctanoyl)homoserine lactone; N-Heptanoylhomoserine lactone; N-(3-Hydroxy-7-cis-tetradecenoyl)homoserine lactone; 2-Heptyl-3-hydroxy-quinolone; AI-2; 3',5'-Cyclic diGMP; CAI-1; N-Acyl-L-homoserine lactone; cis-11-Methyl-2-dodecenoic acid; 2-Heptyl-4(1H)-quinolone; N-(4-Coumaroyl)-L-homoserine lactone; (4S)-4-Hydroxy-5-phosphooxypentane-2,3-dione; N-(3-Hydroxybutanoyl)-L-homoserine lactone; N-Hexanoyl-L-homoserine lactone; N-(3-Oxohexanoyl)-L-homoserine lactone; N-Octanoyl-L-homoserine lactone; N-3-Hydroxyoctanoyl-L-homoserine lactone; N-3-Oxo-dodecanoyl-L-homoserine lactone; cis-2-Dodecenoic acid; AIP-1; CSP; CSP; Blp; SHP2; SHP3; cCF10; iCF10; cAD1; iAD1; ComX pheromone; PhrA pentapeptide; PhrC pentapeptide; PhrE pentapeptide; PhrF pentapeptide; PhrG pentapeptide; PhrH pentapeptide; PhrK pentapeptide; NprX peptide; PapR peptide; AIP-2; AIP-3; AIP-4; AgrD peptide; AgrD1 peptide; GBAP; R-THMF
